488.146 (emmamglass/PATHGENN): Lipopolysaccharide biosynthesis
Organism: Neisseria mucosa
20 reactions and 24 genes.
The model file names no subsystems; reactions are grouped by the subsystem or pathway that their identifiers have in BiGG, VMH, KEGG or MetaCyc, so a group may be only a fragment of its pathway.
The model names genes by KEGG entries, such as nfv:FAH67_10690. These are probably homologs, not this organism's own genes.

1. D-Glycero-Alpha-D-Manno-Heptose 1,7-Bisphosphate 7-Phosphohydrolase (rxn16613_c), EC 3.1.3.83
   (5R)-5-[(1R)-1-hydroxy-2-(phosphonatooxy)ethyl]-1-O-phosphonato-alpha-D-lyxopyranose + H2O <=> 1-O-phosphonato-D-glycero-alpha-D-manno-heptopyranose + Phosphate  (cytosol)
   Genes: nfv:FAH67_10690

2. sedoheptulose 7-phosphate isomerase (rxn13947_c), EC 5.3.1.28
   Sedoheptulose7-phosphate <=> D-Glycero-D-manno-heptose7-phosphate  (cytosol)
   Genes: nfv:FAH67_10405

3. D-glycero-D-manno-heptose 7-phosphate kinase (rxn13941_c), EC 2.7.1.167
   ATP + D-Glycero-D-manno-heptose7-phosphate <=> ADP + H+ + D-Glycero-D-manno-heptose1-7-bisphosphate  (cytosol)
   Genes: nsf:FAH66_02530

4. D-Glycero-Beta-D-Manno-Heptose 1,7-Bisphosphate 7-Phosphohydrolase (rxn03919_c), EC 3.1.3.82
   D-Glycero-D-manno-heptose1-7-bisphosphate + H2O <=> D-Glycero-D-manno-heptose1-phosphate + Phosphate  (cytosol)
   Genes: nfv:FAH67_10690

5. D-glycero-D-manno-hepose 1-phosphate adenyltransferase (rxn13940_c), EC 2.7.7.70
   ATP + D-Glycero-D-manno-heptose1-phosphate => PPi + ADP-D-glycero-D-manno-heptose  (cytosol)
   Genes: nsf:FAH66_10085

6. ADP-D-glycero-D-manno-heptose 6-epimerase (rxn03511_c), EC 5.1.3.20
   ADP-D-glycero-D-manno-heptose <=> ADP-L-glycero-D-manno-heptose  (cytosol)
   Genes: nsf:FAH66_02535

7. D-glycero-alpha-D-manno-heptose 7-phosphate aldose-ketose-isomerase (rxn16611_c), EC 5.3.1.28
   Sedoheptulose7-phosphate <=> (5R)-5-[(1R)-1-hydroxy-2-(phosphonatooxy)ethyl]-alpha-D-lyxopyranose  (cytosol)
   Genes: nfv:FAH67_10405

8. 2-Dehydro-3-deoxy-D-octonate-8-phosphate (rxn32365_c), EC 2.5.1.55, 4.1.2.16
   D-Arabinose5-phosphate + H2O + Phosphoenolpyruvate => Phosphate + 3-Deoxy-D-manno-octulosonate8-phosphate  (cytosol)
   Genes: nfv:FAH67_04905

9. 3-Deoxy-Manno-Octulosonate-8-Phosphatase (rxn32076_c), EC 3.1.3.45
   3-Deoxy-D-manno-octulosonate8-phosphate + H2O => KDO + Phosphate  (cytosol)
   Genes: nsf:FAH66_07200

10. CTP:3-deoxy-D-manno-octulosonate cytidylyltransferase (rxn02405_c), EC 2.7.7.38
   CTP + KDO => CMP-KDO + PPi + H+  (cytosol)
   Genes: lyj:FKV23_08795 or nsf:FAH66_02510

11. Cmp-3-Deoxy-D-Manno-Oct-2-Ulosonate:(Kdo)-Lipid Iva 3-Deoxy-D-Manno-Oct-2-Ulosonate Transferase (rxn03439_c), EC 2.4.99.13
   CMP-KDO + KDO-lipid IV(A) <=> kdo2-lipid iva + CMP + H+  (cytosol)
   Genes: hor:Hore_18890 or nfv:FAH67_08885 or hhl:Halha_2401

12. LAUROYLACYLTRAN-RXN (rxn20026_c), EC 2.3.1.-, 2.3.1.241
   kdo2-lipid iva + Dodecanoyl-ACP <=> Lauroyl-KDO2-lipid IV(A) + ACP  (cytosol)
   Genes: glo:Glov_2207 or nsf:FAH66_01035 or nfv:FAH67_10780

13. Endotoxin Synthesis (myristoyl transferase) (rxn06848_c), EC 2.3.1.-
   kdo2-lipid a + ACP <=> Lauroyl-KDO2-lipid IV(A) + Myristoyl-ACP  (cytosol)
   Genes: btrh:F543_17070

14. (R)-3-Hydroxytetradecanoly-[Acyl-Carrier-Protein]:Udp-N-Acetyl-Glucosamine 3-O-(3-Hydroxytetradecanoyl)Transferase (rxn06729_c), EC 2.3.1.129
   UDP-N-acetylglucosamine + HMA + H+ <=> ACP + UDP-3-O-(beta-hydroxymyristoyl)-N-acetylglucosamine  (cytosol)
   Genes: nfv:FAH67_08840

15. LpxC deacetylase (rxn31098_c), EC 3.5.1.108
   H2O + UDP-3-O-(beta-hydroxymyristoyl)-N-acetylglucosamine <=> Acetate + UDP-3-O-(beta-hydroxymyristoyl)-D-glucosamine  (cytosol)
   Genes: nfv:FAH67_09480 or bhp:BHAMNSH16_10135

16. (3R)-3-Hydroxymyristoyl-[Acyl-Carrier Protein]:Udp-3-O-[(3R)-3-Hydroxymyristoyl]-Alpha-D-Glucosamine N-Acetyltransferase (rxn06723_c), EC 2.3.1.191
   UDP-2,3-bis(3-hydroxytetradecanoyl)glucosamine + ACP <=> UDP-3-O-(beta-hydroxymyristoyl)-D-glucosamine + HMA  (cytosol)
   Genes: nfv:FAH67_08830

17. Cmp-3-Deoxy-D-Manno-Oct-2-Ulosonate:Lipid Iva 3-Deoxy-D-Manno-Oct-2-Ulosonate Transferase (rxn03182_c), EC 2.4.99.12
   Lipid IV(A) + CMP-KDO <=> KDO-lipid IV(A) + CMP + H+  (cytosol)
   Genes: hor:Hore_18890 or nfv:FAH67_08885 or hhl:Halha_2401

18. Udp-2,3-Diacylglucosamine Pyrophosphatase (rxn20046_c), EC 3.6.1.54
   H2O + UDP-2,3-bis(3-hydroxytetradecanoyl)glucosamine => 2 H+ + UMP + Lipid X  (cytosol)
   Genes: nsf:FAH66_07045

19. Udp-2,3-Bis(3-Hydroxytetradecanoyl)Glucosamine:2,3-Bis-(3-Hydroxytetradecanoyl)-Alpha-D-Glucosaminyl-1-Phosphate 2,3-Bis(3-Hydroxytetradecanoyl)-Glucosaminyltransferase (rxn03159_c), EC 2.4.1.182
   Lipid X + UDP-2,3-bis(3-hydroxytetradecanoyl)glucosamine <=> Lipid A disaccharide + UDP  (cytosol)
   Genes: nfv:FAH67_08845

20. Lipid-A 4'-Kinase (rxn27286_c), EC 2.7.1.130
   ATP + Lipid A disaccharide <=> ADP + H+ + Lipid IV(A)  (cytosol)
   Genes: vei:Veis_4893 or nfv:FAH67_02375